Riboflavin metabolism in Saccharomyces cerevisiae S288C
Subsystem of Model Exported from COBRA Toolbox (hongzhonglu/yeast_GEM_multi_omics_analysis), a genome-scale metabolic model of Saccharomyces cerevisiae S288C. It holds 10 reactions and 12 genes.

1. 3,4-dihydroxy-2-butanone-4-phosphate synthase
   D-ribulose 5-phosphate → 2-hydroxy-3-oxobutyl phosphate + formate + H+  (cytoplasm)
   Genes: RIB3 [YDR487C]

2. riboflavin synthase
   2-hydroxy-3-oxobutyl phosphate + 5-amino-6-(D-ribitylamino)uracil → 6,7-dimethyl-8-(1-D-ribityl)lumazine + H+ + 2 H2O + phosphate  (cytoplasm)
   Genes: RIB4 [YOL143C]
   Note: model.S(601,738) curated (PR #222)

3. riboflavin synthase
   2 6,7-dimethyl-8-(1-D-ribityl)lumazine + H+ → 5-amino-6-(D-ribitylamino)uracil + riboflavin  (cytoplasm)
   Genes: RIB5 [YBR256C]
   Note: model.S(601,739) curated (PR #222)

4. riboflavin-5-phosphate phosphohydrolase
   FMN + H2O ⇌ phosphate + riboflavin  (cytoplasm)
   Genes: DIA3 [YDL024C]
   Note: added after new annotation (PR #142)

5. acid phosphatase (secreted)
   FMN + H2O → phosphate + riboflavin  (cytoplasm)
   Genes: PHO5 [YBR093C] or PHO11 [YAR071W] or PHO3 [YBR092C] or PHO12 [YHR215W]

6. FMN adenylyltransferase
   ATP + FMN + H+ → diphosphate + FAD  (cytoplasm)
   Genes: FAD1 [YDL045C]

7. GTP cyclohydrolase II
   GTP + 3 H2O → 2,5-diamino-4-hydroxy-6-(5-phosphoribosylamino)pyrimidine + diphosphate + formate + 2 H+  (cytoplasm)
   Genes: RIB1 [YBL033C]

8. 2,5-diamino-6-ribosylamino-4(3H)-pyrimidinone 5'-phosphate reductase (NADPH)
   2,5-diamino-4-hydroxy-6-(5-phosphoribosylamino)pyrimidine + H+ + NADPH → 2,5-diamino-6-(5-phosphono)ribitylamino-4(3H)-pyrimidinone + NADP(+)  (cytoplasm)
   Genes: RIB7 [YBR153W]

9. 2,5-diamino-6-ribitylamino-4(3H)-pyrimidinone 5'-phosphate deaminase
   2,5-diamino-6-(5-phosphono)ribitylamino-4(3H)-pyrimidinone + H+ + H2O → 5-amino-6-(5-phosphoribitylamino)uracil + ammonium  (cytoplasm)
   Genes: RIB2 [YOL066C]
   Note: KEGG ID curated (PR #220)

10. pyrimidine phosphatase
   5-amino-6-(5-phosphoribitylamino)uracil + H2O → 5-amino-6-(D-ribitylamino)uracil + phosphate  (cytoplasm)